De Novo Triacylglycerol Biosynthesis TG(22:5(4Z,7Z,10Z,13Z,16Z)/18:1(11Z)/20:4(8Z,11Z,14Z,17Z)) (SMP0025502, PW026377)

Organism: Homo sapiens
Category: Metabolic

Description
A triglyceride (TG, triacylglycerol, TAG, or triacylglyceride) is an ester derived from glycerol and three fatty acids. Triglycerides are the main constituents of body fat in humans and other animals, as well as vegetable fat. They are also present in the blood to enable the bidirectional transference of adipose fat and blood glucose from the liver, and are a major component of human skin oils. (Wikipedia) De novo biosynthesis of triglycerides is also known as the phosphatidic acid pathway, and it is mainly associated with the liver and adipose tissue. All membrane-localized enzymes are coloured dark green in the image. First, dihydroxyacetone phosphate (or glycerone phosphate) from glycolysis is used by the cytosolic enzyme glycerol-3-phosphate dehydrogenase [NAD(+)] to synthesize sn-glycerol 3-phosphate. Second, the mitochondrial outer membrane enzyme glycerol-3-phosphate acyltransferase esterifies an acyl-group to the sn-1 position of sn-glycerol 3-phosphate to form 1-acyl-sn-glycerol 3-phosphate (lysophosphatidic acid or LPA). The next three steps are localized to the endoplasmic reticulum membrane. The enzyme 1-acyl-sn-glycerol-3-phosphate acyltransferase converts LPA into phosphatidic acid (1,2-diacyl-sn-glycerol 3-phosphate) by esterifying an acyl-group to the sn-2 position of the glycerol backbone. Next, magnesium-dependent phosphatidate phosphatase catalyzes the conversion of phosphatidic acid into diacylglycerol. Last, the enzyme diacylglycerol O-acyltransferase synthesizes triacylglycerol from diacylglycerol and a fatty acyl-CoA.

Steps
1. NADH + Dihydroxyacetone phosphate + Hydrogen Ion => NAD + Glycerol 3-phosphate; enzyme: Glycerol-3-phosphate dehydrogenase [NAD(+)], cytoplasmic (GPD1)
2. Osbondoyl-CoA + Glycerol 3-phosphate => Coenzyme A + LPA(22:5(4Z,7Z,10Z,13Z,16Z)/0:0); enzyme: Glycerol-3-phosphate acyltransferase 1, mitochondrial (GPAM)
3. LPA(22:5(4Z,7Z,10Z,13Z,16Z)/0:0) + cis-Vaccenoyl-CoA => Coenzyme A + PA(22:5(4Z,7Z,10Z,13Z,16Z)/18:1(11Z)); enzyme: 1-acyl-sn-glycerol-3-phosphate acyltransferase alpha (AGPAT1)
4. Water + PA(22:5(4Z,7Z,10Z,13Z,16Z)/18:1(11Z)) => DG(22:5(4Z,7Z,10Z,13Z,16Z)/18:1(11Z)/0:0) + Phosphate; enzyme: Phosphatidate phosphatase LPIN1 (LPIN1)
5. DG(22:5(4Z,7Z,10Z,13Z,16Z)/18:1(11Z)/0:0) + Eicosatetraenoyl-CoA => Coenzyme A + TG(22:5(4Z,7Z,10Z,13Z,16Z)/18:1(11Z)/20:4(8Z,11Z,14Z,17Z)); enzyme: Diacylglycerol O-acyltransferase 1 (DGAT1)

Linked pathways
Glycolysis via Dihydroxyacetone phosphate

Proteins
Glycerol-3-phosphate acyltransferase 1, mitochondrial (GPAM, Q9HCL2); Glycerol-3-phosphate dehydrogenase [NAD(+)], cytoplasmic (GPD1, P21695); 1-acyl-sn-glycerol-3-phosphate acyltransferase alpha (AGPAT1, Q99943); Diacylglycerol O-acyltransferase 1 (DGAT1, O75907); Phosphatidate phosphatase LPIN1 (LPIN1, Q14693)

Metabolites
Coenzyme A; DG(22:5(4Z,7Z,10Z,13Z,16Z)/18:1(11Z)/0:0); Dihydroxyacetone phosphate; Eicosatetraenoyl-CoA; Glycerol 3-phosphate; Hydrogen Ion; LPA(22:5(4Z,7Z,10Z,13Z,16Z)/0:0); NAD; NADH; Osbondoyl-CoA; PA(22:5(4Z,7Z,10Z,13Z,16Z)/18:1(11Z)); Phosphate; TG(22:5(4Z,7Z,10Z,13Z,16Z)/18:1(11Z)/20:4(8Z,11Z,14Z,17Z)); Water; cis-Vaccenoyl-CoA

References
PMID 18238778, PMID 21873652, PMID 16214399, PMID 8944226, PMID 24549054, PMID 7772607, PMID 14702039, PMID 17974005